Salmonella enterica serotype O:54 O antigen biosynthesis in an organism or community that the file does not name
Subsystem of Fischerella-sp-NIES-3754 (paromita98/RECONSTRUCTION-OF-GENOME-SCALE-METABOLIC-MODEL), a genome-scale metabolic model of an organism or community that the file does not name. It holds 3 reactions and 1 gene.

1. UDP-N-acetyl-D-glucosamine 2-epimerase, EC 5.1.3.14
   H2O + UDP-N-acetylglucosamine -> UDP + N-Acetyl-D-mannosamine  (cytosol)
   Genes: NZ_AP017305_1_1913368_1912274

2. UDP-N-acetyl-D-glucosamine 2-epimerase, EC 5.1.3.14
   UDP-N-acetylglucosamine <-> UDP-N-acetyl-D-mannosamine  (cytosol)
   Genes: NZ_AP017305_1_1913368_1912274

3. N-acetyl-D-mannosamine N-acetylmannosaminohydrolase, EC 5.1.3.14
   H2O + UDP-N-acetyl-D-mannosamine -> UDP + N-Acetyl-D-mannosamine  (cytosol)
   Genes: NZ_AP017305_1_1913368_1912274